output (mishakula-group/BioEMMA_article): N10-formyl-tetrahydrofolate biosynthesis
Organism: an organism or community that the file does not name
16 reactions and 14 genes.

- Homocysteine + 5-Methyltetrahydrofolate → L-Methionine + Tetrahydrofolate in the cytosol. 5-Methyltetrahydrofolate:L-homocysteine S-methyltransferase (EC 2.1.1.13), encoded by BJKHBEAE_01701.
- NAD + Tetrahydrofolate ⇌ H+ + NADH + Dihydrofolate in the cytosol. 5,6,7,8-Tetrahydrofolate:NAD+ oxidoreductase (EC 1.5.1.3), encoded by BJKHBEAE_00371 or BJKHBEAE_00387 or BJKHBEAE_01374 or BJKHBEAE_01542 or BJKHBEAE_02914 or BJKHBEAE_03742 or BJKHBEAE_03879.
- NADP + Tetrahydrofolate ⇌ H+ + NADPH + Dihydrofolate in the cytosol. 5,6,7,8-Tetrahydrofolate:NADP+ oxidoreductase (EC 1.5.1.3), encoded by BJKHBEAE_00371 or BJKHBEAE_00387 or BJKHBEAE_01374 or BJKHBEAE_01542 or BJKHBEAE_02914 or BJKHBEAE_03742 or BJKHBEAE_03879.
- NAD + Dihydrofolate ⇌ H+ + NADH + Folate in the cytosol. Dihydrofolate:NAD+ oxidoreductase (EC 1.5.1.3), encoded by BJKHBEAE_00371 or BJKHBEAE_00387 or BJKHBEAE_01374 or BJKHBEAE_01542 or BJKHBEAE_02914 or BJKHBEAE_03742 or BJKHBEAE_03879.
- H+ + NADPH + Folate → NADP + Dihydrofolate in the cytosol. Dihydrofolate:NADP+ oxidoreductase (EC 1.5.1.3), encoded by BJKHBEAE_00371 or BJKHBEAE_00387 or BJKHBEAE_01374 or BJKHBEAE_01542 or BJKHBEAE_02914 or BJKHBEAE_03742 or BJKHBEAE_03879.
- 2 H+ + 2 NADPH + Folate → 2 NADP + Tetrahydrofolate in the cytosol. 5,6,7,8-tetrahydrofolate:NADP+ oxidoreductase (EC 1.5.1.3), encoded by BJKHBEAE_00371 or BJKHBEAE_00387 or BJKHBEAE_01374 or BJKHBEAE_01542 or BJKHBEAE_02914 or BJKHBEAE_03742 or BJKHBEAE_03879.
- H2O + Glycine + 5-10-Methylenetetrahydrofolate ⇌ L-Serine + Tetrahydrofolate in the cytosol. 5,10-Methylenetetrahydrofolate:glycine hydroxymethyltransferase (EC 2.1.2.1), encoded by BJKHBEAE_01153.
- L-Serine + H4MPT → H2O + Glycine + 5,10-Methylenetetrahydromethanopterin in the cytosol. 5,10-methylenetetrahydromethanopterin:glycine hydroxymethyltransferase (EC 2.1.2.1), encoded by BJKHBEAE_01153.
- NAD + Glycine + Tetrahydrofolate → CO2 + NH3 + NADH + 5-10-Methylenetetrahydrofolate in the cytosol. glycine synthase (EC 1.4.1.27), encoded by BJKHBEAE_02365.
- NADP + 5-10-Methylenetetrahydrofolate ⇌ NADPH + 5-10-Methenyltetrahydrofolate in the cytosol. 5,10-methylenetetrahydrofolate:NADP+ oxidoreductase (EC 1.5.1.5), encoded by BJKHBEAE_03819.
- H2O + 5-10-Methenyltetrahydrofolate ⇌ H+ + 10-Formyltetrahydrofolate in the cytosol. 5,10-Methenyltetrahydrofolate 5-hydrolase(decyclizing) (EC 3.5.4.9), encoded by BJKHBEAE_03819.
- 5-10-Methylenetetrahydrofolate + dUMP → Dihydrofolate + dTMP in the cytosol. 5,10-Methylenetetrahydrofolate:dUMP C-methyltransferase (EC 2.1.1.45), encoded by BJKHBEAE_00877.
- 5-10-Methylenetetrahydrofolate + dUMP + FMNH2 ⇌ H+ + FMN + Tetrahydrofolate + dTMP in the cytosol. TMDSf (EC 2.1.1.45), encoded by BJKHBEAE_00877.
- 2 H+ + 2 NADH + Folate → 2 NAD + Tetrahydrofolate in the cytosol. 5,6,7,8-Tetrahydrofolate:NAD+ oxidoreductase (EC 1.5.1.3), encoded by BJKHBEAE_00371 or BJKHBEAE_00387 or BJKHBEAE_01374 or BJKHBEAE_01542 or BJKHBEAE_02914 or BJKHBEAE_03742 or BJKHBEAE_03879.
- ATP + 5-Formyltetrahydrofolate → Phosphate + ADP + 5-10-Methenyltetrahydrofolate in the cytosol. 5-Formyltetrahydrofolate cyclo-ligase (ADP-forming) (EC 6.3.3.2), encoded by BJKHBEAE_02373.
- 5-Methyltetrahydropteroyltri-L-glutamate + Selenohomocysteine ⇌ Tetrahydropteroyltri-L-glutamate + Selenomethionine in the cytosol. 5-methyltetrahydropteroyltri-L-glutamate:L-selenohomocysteine Se-methyltransferase (EC 2.1.1.13), encoded by BJKHBEAE_01701 or BJKHBEAE_03104.